Starch metabolism in an organism or community that the file does not name
Subsystem of miCZ_H (jdtibochab/sensitivityAnalysis), a genome-scale metabolic model of an organism or community that the file does not name. It holds 7 reactions and 14 genes.

reaction | equation | compartment | EC | gene rule | PMID
GLPThi: glucose-1-phosphate adenylyltransferase (chloroplast) | ATP + D-Glucose 1-phosphate -> ADPglucose + Diphosphate | chloroplast | 2.7.7.27 | maker_Scaffold_564-snap-gene-0.120 | -
STARCH300S: starch synthase (300 glc units) (chloroplast) | 300 ADPglucose + H2O -> 300 ADP + 300 H+ + starch n=300 repeat units (80 repeat units amylose, 220 repeat units amylopectin, corresponds to maize starch) | chloroplast | 2.4.1.21, 2.4.1.18 | (maker_Scaffold_597-augustus-gene-0.44 and maker_Scaffold_1535-augustus-gene-0.15) or (maker_Scaffold_597-augustus-gene-0.44 and genemark_Scaffold_548-abinit-gene-0.4) or (maker_Scaffold_597-augustus-gene-0.44 and maker_Scaffold_893-augustus-gene-0.77) or (maker_Scaffold_615-augustus-gene-0.58 and maker_Scaffold_1535-augustus-gene-0.15) or (maker_Scaffold_615-augustus-gene-0.58 and genemark_Scaffold_548-abinit-gene-0.4) or (maker_Scaffold_615-augustus-gene-0.58 and maker_Scaffold_893-augustus-gene-0.77) or (genemark_Scaffold_439-abinit-gene-0.45 and maker_Scaffold_1535-augustus-gene-0.15) or (genemark_Scaffold_439-abinit-gene-0.45 and genemark_Scaffold_548-abinit-gene-0.4) or (genemark_Scaffold_439-abinit-gene-0.45 and maker_Scaffold_893-augustus-gene-0.77) or (genemark_Scaffold_1396-abinit-gene-0.13 and maker_Scaffold_1535-augustus-gene-0.15) or (genemark_Scaffold_1396-abinit-gene-0.13 and genemark_Scaffold_548-abinit-gene-0.4) or (genemark_Scaffold_1396-abinit-gene-0.13 and maker_Scaffold_893-augustus-gene-0.77) | -
STARCH300DEGR2A: degradation of starch300 by phosphorylase, amylase, dextrinase, maltase (chloroplast), 1:5 glc-A:g1p (dark-dep rxn) | 49 H2O + 250 Phosphate + starch n=300 repeat units (80 repeat units amylose, 220 repeat units amylopectin, corresponds to maize starch) -> 250 D-Glucose 1-phosphate + 50 alpha-D-glucose | chloroplast | 2.4.1.1, 3.2.1.1, 3.2.1.2, 3.2.1.142, 3.2.1.20 | augustus_masked_Scaffold_1605-abinit-gene-0.4 and maker_Scaffold_1153-augustus-gene-0.48 and (maker_Scaffold_240-snap-gene-0.258 or maker_Scaffold_678-snap-gene-0.98) and (maker_Scaffold_120-snap-gene-0.43 or maker_Scaffold_1099-snap-gene-0.7) | -
STARCH300DEGR2B: degradation of starch300 by phosphorylase, amylase, dextrinase, maltase (chloroplast), 1:5 glc-B:g1p (dark-dep rxn) | 49 H2O + 250 Phosphate + starch n=300 repeat units (80 repeat units amylose, 220 repeat units amylopectin, corresponds to maize starch) -> 250 D-Glucose 1-phosphate + 50 beta-D-glucose | chloroplast | 2.4.1.1, 3.2.1.1, 3.2.1.2, 3.2.1.142, 3.2.1.20 | augustus_masked_Scaffold_1605-abinit-gene-0.4 and maker_Scaffold_1153-augustus-gene-0.48 and (maker_Scaffold_240-snap-gene-0.258 or maker_Scaffold_678-snap-gene-0.98) and (maker_Scaffold_120-snap-gene-0.43 or maker_Scaffold_1099-snap-gene-0.7) | -
STARCH300DEGRA: degradation of starch300 by phosphorylase, amylase, dextrinase, maltase (chloroplast), 1:3 glc-A:g1p (light-dep rxn) | 74 H2O + 225 Phosphate + starch n=300 repeat units (80 repeat units amylose, 220 repeat units amylopectin, corresponds to maize starch) -> 225 D-Glucose 1-phosphate + 75 alpha-D-glucose | chloroplast | 2.4.1.1, 3.2.1.1, 3.2.1.2, 3.2.1.142, 3.2.1.20 | augustus_masked_Scaffold_1605-abinit-gene-0.4 and maker_Scaffold_1153-augustus-gene-0.48 and (maker_Scaffold_240-snap-gene-0.258 or maker_Scaffold_678-snap-gene-0.98) and (maker_Scaffold_120-snap-gene-0.43 or maker_Scaffold_1099-snap-gene-0.7) | - Closed in the default model.
STARCH300DEGRB: degradation of starch300 by phosphorylase, amylase, dextrinase, maltase (chloroplast), 1:3 glc-B:g1p (light-dep rxn) | 74 H2O + 225 Phosphate + starch n=300 repeat units (80 repeat units amylose, 220 repeat units amylopectin, corresponds to maize starch) -> 225 D-Glucose 1-phosphate + 75 beta-D-glucose | chloroplast | 2.4.1.1, 3.2.1.1, 3.2.1.2, 3.2.1.142, 3.2.1.20 | augustus_masked_Scaffold_1605-abinit-gene-0.4 and maker_Scaffold_1153-augustus-gene-0.48 and (maker_Scaffold_240-snap-gene-0.258 or maker_Scaffold_678-snap-gene-0.98) and (maker_Scaffold_120-snap-gene-0.43 or maker_Scaffold_1099-snap-gene-0.7) | - Closed in the default model.
Boundary reactions, chloroplast, enters the system: starch n=300 repeat units (80 repeat units amylose, 220 repeat units amylopectin, corresponds to maize starch).

Genes: maker_Scaffold_564-snap-gene-0.120, augustus_masked_Scaffold_1605-abinit-gene-0.4, maker_Scaffold_1153-augustus-gene-0.48, maker_Scaffold_240-snap-gene-0.258, maker_Scaffold_678-snap-gene-0.98, maker_Scaffold_120-snap-gene-0.43, maker_Scaffold_1099-snap-gene-0.7, maker_Scaffold_597-augustus-gene-0.44, maker_Scaffold_1535-augustus-gene-0.15, genemark_Scaffold_548-abinit-gene-0.4, maker_Scaffold_893-augustus-gene-0.77, maker_Scaffold_615-augustus-gene-0.58, genemark_Scaffold_439-abinit-gene-0.45, genemark_Scaffold_1396-abinit-gene-0.13